Other Amino Acid Metabolism in an organism or community that the file does not name
Subsystem of SRR9206312.asm1 (Gibbons-Lab/2021_microbiome_course_data), a genome-scale metabolic model of an organism or community that the file does not name. It holds 3 reactions and 2 genes.
The model file names no subsystems; reactions are grouped by the subsystem or pathway that their identifiers have in BiGG, VMH, KEGG or MetaCyc, so a group may be only a fragment of its pathway.

1. Amidase (AMID4), EC 3.5.1.4
   Acetamide + H2O => Acetate + Ammonium  (cytosol)
   Genes: k141_149_47

2. Choline dehydrogenase (CHOLD), EC 1.1.1.1
   Choline + NAD+ => Betaine aldehyde + H+ + NADH  (cytosol)
   Genes: k141_136_22

3. NH4OH dissociation (NH4OHDs)
   H+ + Ammonium hydroxide <=> H2O + Ammonium  (cytosol)

Genes: k141_149_47, k141_136_22